De Novo Triacylglycerol Biosynthesis TG(14:0/20:3(5Z,8Z,11Z)/18:4(6Z,9Z,12Z,15Z)) (SMP0151176, PW152845)

Organism: Bos taurus
Category: Metabolite Pathway / Metabolic
Propagated by homology from SMP0016540

Description
A triglyceride (TG, triacylglycerol, TAG, or triacylglyceride) is an ester derived from glycerol and three fatty acids. Triglycerides are the main constituents of body fat in humans and other animals, as well as vegetable fat. They are also present in the blood to enable the bidirectional transference of adipose fat and blood glucose from the liver, and are a major component of human skin oils. (Wikipedia) De novo biosynthesis of triglycerides is also known as the phosphatidic acid pathway, and it is mainly associated with the liver and adipose tissue. All membrane-localized enzymes are coloured dark green in the image. First, dihydroxyacetone phosphate (or glycerone phosphate) from glycolysis is used by the cytosolic enzyme glycerol-3-phosphate dehydrogenase [NAD(+)] to synthesize sn-glycerol 3-phosphate. Second, the mitochondrial outer membrane enzyme glycerol-3-phosphate acyltransferase esterifies an acyl-group to the sn-1 position of sn-glycerol 3-phosphate to form 1-acyl-sn-glycerol 3-phosphate (lysophosphatidic acid or LPA). The next three steps are localized to the endoplasmic reticulum membrane. The enzyme 1-acyl-sn-glycerol-3-phosphate acyltransferase converts LPA into phosphatidic acid (1,2-diacyl-sn-glycerol 3-phosphate) by esterifying an acyl-group to the sn-2 position of the glycerol backbone. Next, magnesium-dependent phosphatidate phosphatase catalyzes the conversion of phosphatidic acid into diacylglycerol. Last, the enzyme diacylglycerol O-acyltransferase synthesizes triacylglycerol from diacylglycerol and a fatty acyl-CoA.

Proteins
Glycerol-3-phosphate dehydrogenase [NAD(+)], cytoplasmic (GPD1, Q5EA88)

Metabolites
Coenzyme A; DG(14:0/20:3(5Z,8Z,11Z)/0:0); Dihydroxyacetone phosphate; Glycerol 3-phosphate; Hydrogen Ion; LysoPA(14:0/0:0); Meadoyl-CoA; NAD; NADH; PA(14:0/20:3(5Z,8Z,11Z)); Phosphate; Stearidonoyl-CoA; Tetradecanoyl-CoA ; TG(14:0/20:3(5Z,8Z,11Z)/18:4(6Z,9Z,12Z,15Z)); Water

Reactions among these elements
1. Dihydroxyacetone phosphate + NADH => Glycerol 3-phosphate + NAD; catalysed by Glycerol-3-phosphate dehydrogenase [NAD(+)], cytoplasmic (GPD1)
2. Tetradecanoyl-CoA  + Glycerol 3-phosphate => Coenzyme A + LysoPA(14:0/0:0); catalysed by Glycerol-3-phosphate acyltransferase (GNPAT), glycerol-3-phosphate acyltransferase
3. LysoPA(14:0/0:0) + Meadoyl-CoA => Coenzyme A + PA(14:0/20:3(5Z,8Z,11Z)); catalysed by 1-Acyl-sn-glycerol-3-phosphate acyltransferase (AGPAT1)
4. PA(14:0/20:3(5Z,8Z,11Z)) + Water => DG(14:0/20:3(5Z,8Z,11Z)/0:0) + Phosphate; catalysed by Phosphatidate phosphatase
5. DG(14:0/20:3(5Z,8Z,11Z)/0:0) + Stearidonoyl-CoA => TG(14:0/20:3(5Z,8Z,11Z)/18:4(6Z,9Z,12Z,15Z)) + Coenzyme A; catalysed by Diacylglycerol O-acyltransferase

References
PMID 16305752, PMID 16276094, PMID 11860120, PMID 19393038, PMID 11827942, PMID 12077321